filtered-Reactions.tbl (DriesClose/Validation-PaRMMoSaHN): protocatechuate degradation I (meta-cleavage pathway)
Organism: an organism or community that the file does not name
3 reactions and 2 genes.

1. oxaloacetate carboxy-lyase (pyruvate-forming) (rxn00162_c0), EC 1.1.1.40
   H+ + Oxaloacetate => CO2 + Pyruvate  (cytosol)
   Genes: KMAKEL_21530 or KMAKEL_03275
   KEGG R00217; MetaNetX MNXR102097

2. D-4-Hydroxy-2-oxoglutarate glyoxylate-lyase (rxn15044_c0), EC 4.1.1.112, 4.1.1.3, 7.2.4.2
   (2R)-2-hydroxy-4-oxopentanedioate <=> Pyruvate + Glyoxalate  (cytosol)
   Genes: KMAKEL_21530

3. methyloxaloacetate carboxy-lyase (2-oxobutanoate-forming) (rxn00736_c0), EC 4.1.1.112, 4.1.1.3, 7.2.4.2
   H+ + Methyloxaloacetate => CO2 + 2-Oxobutyrate  (cytosol)
   Genes: KMAKEL_21530
   KEGG R00995; MetaNetX MNXR106780